UTI89 (PaulineGHG/aucomana): tetrapyrrole biosynthesis I (from glutamate)
Organism: an organism or community that the file does not name
6 reactions and 8 genes.

reaction | equation | compartment | EC | gene rule | PMID
glutamyl-tRNA synthetase | ATP + a tRNAglu + L-glutamate => an L-glutamyl-[tRNAGlu] + diphosphate + AMP | cytosol | - | (UTI89_C0684) or (UTI89_C2731) or (UTI89_C0158) | -
glutamyl-tRNA reductase | an L-glutamyl-[tRNAGlu] + NADPH + H+ => (S)-4-amino-5-oxopentanoate + NADP+ + a tRNAglu | cytosol | - | UTI89_C1404 | -
glutamate-1-semialdehyde 2,1-aminomutase | (S)-4-amino-5-oxopentanoate => 5-aminolevulinate | cytosol | - | UTI89_C0170 | -
delta-aminolevulinic acid dehydratase | 2 5-aminolevulinate => 2 H2O + H+ + porphobilinogen | cytosol | - | UTI89_C0388 | -
porphobilinogen deaminase | 4 porphobilinogen + H2O => preuroporphyrinogen + 4 ammonium | cytosol | - | UTI89_C4364 | -
uroporphyrinogen-III synthase | preuroporphyrinogen => H2O + uroporphyrinogen-III | cytosol | - | UTI89_C4363 | -